Inositol phosphate metabolism in Thermosediminibacter oceani (strain ATCC BAA-1034 / DSM 16646 / JW/IW-1228P)
Subsystem of Path2Models BMID000000141425, a genome-scale metabolic model of Thermosediminibacter oceani (strain ATCC BAA-1034 / DSM 16646 / JW/IW-1228P). It holds 1 reaction and 2 genes.
The model assigns no subsystems; reactions are grouped by the KEGG pathway of their KEGG reaction, so a group may be only a fragment of its pathway. Arrows are two-way because the pipeline did not curate directions.

- glycerone phosphate <-> D-glyceraldehyde 3-phosphate in the intracellular. D-glyceraldehyde-3-phosphate aldose-ketose-isomerase (EC 5.3.1.1), encoded by Toce_1852 or MetaCyc_GHIS_1899_MONOMER. KEGG R01015.